nl1_transposed_filled_constrained (YahyaFarooqi/AntiGEM): genome-scale metabolic model of Bacillus subtilis subsp. subtilis str. 168
File nl1_transposed_filled_constrained.xml in the GitHub repository YahyaFarooqi/AntiGEM.

The model has 343 reactions, 352 metabolites and 353 genes. Metabolites by compartment: cytosol 330, extracellular space 22.
The model file names no subsystems; reactions are grouped by the subsystem or pathway that their identifiers have in BiGG, VMH, KEGG or MetaCyc, so a group may be only a fragment of its pathway.

Subsystems (reactions, genes):
- Lipids: 28, 21
- Nucleotide Salvage Pathway: 26, 19
- Cofactor and Prosthetic Group Biosynthesis: 24, 24
- Membrane Lipid Metabolism: 17, 10
- Cell Envelope Biosynthesis: 17, 18
- Exchange and demand reactions: 16, 0
- Purine and Pyrimidine Biosynthesis: 16, 15
- Valine, leucine, and isoleucine metabolism: 15, 14
- Tyrosine, Tryptophan, and Phenylalanine Metabolism: 12, 13
- Transport: 11, 17
- Glycolysis / Gluconeogenesis: 10, 14
- Arginine and proline metabolism: 10, 15
- Transport, extracellular: 10, 17
- Amino acids and related molecules: 10, 10
- Threonine and Lysine Metabolism: 9, 11
- Cell wall: 9, 13
- Folate Metabolism: 8, 10
- Methionine Metabolism: 7, 6
- Fatty acid synthesis: 7, 9
- Histidine metabolism: 6, 6
- Fatty Acid Degradation: 5, 9
- Citric Acid Cycle: 5, 10
- Alternate Carbon Metabolism: 5, 4
- Alanine and Aspartate Metabolism: 4, 6
- Glycine and Serine Metabolism: 4, 4
- Nucleotides and nucleic acids: 4, 6
- Membrane bioenergetics: 3, 10
- Pentose phosphate pathway: 3, 3
- Valine, leucine and isoleucine degradation: 3, 4
- Pyruvate metabolism: 2, 2
- Coenzymes and prosthetic groups: 2, 2
- Biomass and maintenance functions: 2, 0
- Oxidative Phosphorylation: 2, 12
- Nucleotide Metabolism: 2, 2
- Purine metabolism: 2, 2
- Terpenoid backbone biosynthesis: 2, 0
- Teichoic acid biosynthesis: 2, 3
- Glutamate metabolism: 2, 3
- Anaplerotic Reactions: 2, 2
- Ubiquinone and other terpenoid-quinone biosynthesis: 1, 1
- Methane metabolism: 1, 4
- Fructose and mannose metabolism: 1, 2
- Carbohydrate Metabolism: 1, 1
- Sulfur metabolism: 1, 1
- Alternate Carbon, Butanediol Metabolism: 1, 7
- Purine metabolism (De novo): 1, 2
- Glycerolipid metabolism: 1, 2
- ROS Detoxification: 1, 3
- Cholesterol metabolism: 1, 0
- Folate biosynthesis: 1, 1
- Butanoate metabolism: 1, 0
- Glycerophospholipid metabolism: 1, 1
- Pyrimidine metabolism: 1, 1
- Nucleotides: 1, 1
- Carbohydrates and related molecules: 1, 3
- Phosphate and sulfur: 1, 2
- Aminosugars metabolism: 1, 2
- Glyoxylate and dicarboxylate metabolism: 1, 3

Biomass reaction B subtilis biomass  demand: 0.000367 10-Formyltetrahydrofolate + 0.266902 L-Alanine + 0.00467 AMP + 0.193021 L-Arginine + 0.147987 L-Asparagine + 0.148014 L-Aspartate + 105.053 ATP + 0.003205 Calcium + 5e-06 Cardiolipin B subtilis + 0.000251 CDP + 0.001042 CMP + 0.038902 CTP + 0.05699 L-Cysteine + 0.00011 Diglucosyl 1 2 diacylglycerol + 0.022982 DATP + 0.01738 DCTP + 0.017398 DGTP + 0.022899 DTTP + 0.00345 Iron (Fe3+) + 0.00018 GDP + 0.260335 L-Glutamine + 0.260378 L-Glutamate + 0.408288 Glycine + 0.000503 GMP + 0.003624 Glycerol teichoic acid n45 unlinked unsubstituted + 0.002347 Glycerol teichoic acid n45 unlinked D ala substituted + 0.001819 Glycerol teichoic acid n45 unlinked glucose substituted + 0.062667 GTP + 105 H2O + 0.081739 L-Histidine + 0.269905 L-Isoleucine + 0.706312 Potassium + 0.346445 L-Leucine + 7e-06 Lipoteichoic acid n24 linked glucose substituted + 6e-06 Lipoteichoic acid n24 linked N acetyl D glucosamine + 1.8e-05 Lipoteichoic acid n24 linked D alanine substituted + 1.5e-05 Lipoteichoic acid n24 linked unsubstituted + 0.323093 L-Lysine + 2.2e-05 Lysylphophatidylglycerol + 8.6e-05 Monoglucosyl 1 2 diacylglycerol + 0.113326 L-Methionine + 0.101714 Magnesium + 0.000266 Menaquinol 7 + 0.016164 Nicotinamide adenine dinucleotide + 0.000934 Nicotinamide adenine dinucleotide phosphate + 0.000216 Nicotinamide adenine dinucleotide phosphate - reduced + 0.101817 Peptidoglycan subunit of Bacillus subtilis + 0.000176 Phosphatidylglycerol B subtils + 0.175939 L-Phenylalanine + 0.000918 Diphosphate + 0.160642 L-Proline + 0.00056 Phosphatidylethanolamine B subtilis + 0.216213 L-Serine + 6.6e-05 Triglucosyl 1 2 diacylglycerol + 0.003112 Minor teichoic acid acetylgalactosamine glucose phosphate n30 + 0.186317 L-Threonine + 0.054336 L-Tryptophan + 0.110824 L-Tyrosine + 0.041501 UTP + 0.306734 L-Valine => 104.997 ADP + 105 H+ + 104.986 Phosphate